One subsystem of AGORA2 Bacillus cereus HuA2 3, a genome-scale metabolic model of Bacillus cereus HuA2 3, version 2.01: 20 reactions and 38 genes.

1. 4-imidazolone-5-propanoate:oxygen oxidoreductase
   Hydrogen peroxide + Hydantoin-5-propionate <=> 4-Imidazolone-5-propanoate + Water + O2  (cytosol)
   Genes: WP_000941742.1

2. Imidazolonepropionase, EC 3.5.2.7
   4-Imidazolone-5-propanoate + Water => N-Formimidoyl-L-glutamate + proton  (cytosol)
   Genes: (IG5_RS21920 or WP_000887554.1) or (IG5_RS03615 or WP_000711577.1 or WP_001036986.1 or IG5_RS07090)

3. formimidoylglutamase, EC 3.5.3.8
   N-Formimidoyl-L-glutamate + Water + proton => Formamide + L-glutamate  (cytosol)
   Genes: IG5_RS21915 or IG5_RS04230

4. Histidinol-phosphate aminotransferase (EC 2.6.1.9)
   2-Oxoglutarate + L-Histidinol phosphate <=> L-glutamate + 3-(Imidazol-4-yl)-2-oxopropyl phosphate  (cytosol)
   Genes: 1053202.3.2392_9.peg or 1053202.3.3794_9.peg

5. ATP phosphoribosyltransferase, EC 2.4.2.17
   ATP + 5-Phospho-alpha-D-ribose 1-diphosphate => Diphosphate + 1-(5-Phosphoribosyl)-ATP  (cytosol)
   Genes: 1053202.3.1575_1.peg or 1053202.3.2276_2.peg or 1053202.3.2277_1.peg

6. phosphoribosyl-ATP pyrophosphatase, EC 3.6.1.31
   Water + 1-(5-Phosphoribosyl)-ATP => proton + Diphosphate + 1-(5-Phosphoribosyl)-AMP  (cytosol)
   Genes: 1053202.3.2284_4.peg

7. phosphoribosyl-AMP cyclohydrolase, EC 3.5.4.19
   Water + 1-(5-Phosphoribosyl)-AMP => 1-(5-Phosphoribosyl)-5-[(5-phosphoribosylamino)methylideneamino]imidazole-4-carboxamide  (cytosol)
   Genes: 1053202.3.2283_5.peg

8. 1-(5-phosphoribosyl)-5-[(5-phosphoribosylamino)methylideneamino)imidazole-4-carboxamide isomerase, EC 5.3.1.16
   1-(5-Phosphoribosyl)-5-[(5-phosphoribosylamino)methylideneamino]imidazole-4-carboxamide <=> 5-[(5-phospho-1-deoxyribulos-1-ylamino)methylideneamino]-1-(5-phosphoribosyl)imidazole-4-carboxamide  (cytosol)
   Genes: 1053202.3.2281_6.peg

9. Imidazole-glycerol-3-phosphate synthase, EC 2.4.2.-
   L-glutamine + 5-[(5-phospho-1-deoxyribulos-1-ylamino)methylideneamino]-1-(5-phosphoribosyl)imidazole-4-carboxamide => 5-Amino-1-(5-Phospho-D-ribosyl)imidazole-4-carboxamide + D-erythro-1-(Imidazol-4-yl)glycerol 3-phosphate + L-glutamate + proton  (cytosol)
   Genes: 1053202.3.2280_7.peg

10. imidazoleglycerol-phosphate dehydratase, EC 4.2.1.19
   D-erythro-1-(Imidazol-4-yl)glycerol 3-phosphate => Water + 3-(Imidazol-4-yl)-2-oxopropyl phosphate  (cytosol)
   Genes: 1053202.3.2279_8.peg

11. histidinol-phosphatase, EC 3.1.3.15
   Water + L-Histidinol phosphate => L-Histidinol + hydrogenphosphate  (cytosol)
   Genes: 1053202.3.2285_11.peg or 1053202.3.3073_14.peg

12. histidinol dehydrogenase, EC 1.1.1.23
   Water + L-Histidinol + 2 Nicotinamide adenine dinucleotide => 3 proton + L-histidine + 2 Nicotinamide adenine dinucleotide - reduced  (cytosol)
   Genes: 1053202.3.2278_15.peg

13. Formation of Methyl-Histidine
   S-Adenosyl-L-methionine + L-histidine <=> 3-Methylhistidine + S-Adenosyl-L-homocysteine + proton  (cytosol)
   Genes: WP_000428841.1 or IG5_RS10325

14. Histidase, EC 4.3.1.3
   L-histidine => Ammonium + Urocanate  (cytosol)
   Genes: WP_000631856.1 or IG5_RS21930

15. Urocanase, EC 4.2.1.49
   Water + Urocanate => 4-Imidazolone-5-propanoate  (cytosol)
   Genes: IG5_RS21925 or WP_000416716.1

16. L-histidinol:NAD+ oxidoreductase
   L-Histidinol + Nicotinamide adenine dinucleotide <=> proton + L-Histidinal + Nicotinamide adenine dinucleotide - reduced  (cytosol)
   Genes: (IG5_RS11345 or WP_000402924.1) or (WP_000402924.1 or IG5_RS11345)

17. L-histidinal:NAD+ oxidoreductase
   Water + L-Histidinal + Nicotinamide adenine dinucleotide => 2 proton + L-histidine + Nicotinamide adenine dinucleotide - reduced  (cytosol)
   Genes: (IG5_RS11345 or WP_000402924.1) or (IG5_RS11345 or WP_000402924.1)

18. Imidazole Acetaldeyde Dehydrogenase, EC 1.2.1.3
   Water + imidazole-4-acetaldehyde + Nicotinamide adenine dinucleotide => 2 proton + imidazol-4-ylacetate + Nicotinamide adenine dinucleotide - reduced  (cytosol)
   Genes: IG5_RS10705 or IG5_RS09215 or WP_000716471.1 or IG5_RS21470 or WP_000028365.1 or WP_000227308.1

19. iad[c] amidohydrolase, EC 3.5.1.4
   Water + Indole-3-acetamide => indole-3-acetate + Ammonium  (cytosol)
   Genes: IG5_RS24310

20. N-Formyl-L-aspartate amidohydrolase
   Water + N-Formyl-L-aspartate <=> L-aspartate + Formate  (cytosol)
   Genes: IG5_RS15345

Subsystem: Histidine metabolism